Starch and sucrose metabolism in Enterococcus faecalis FA2 2
Subsystem of AGORA2 Enterococcus faecalis FA2 2, a genome-scale metabolic model of Enterococcus faecalis FA2 2, version 2.01. It holds 10 reactions and 10 genes.

1. 1,4-beta-D-Glucan glucohydrolase, EC 3.2.1.21
   cellobiose + H2O -> 2 D-glucose  (cytosol)
   Genes: UCI_RS10845 or UCI_RS12650 or UCI_RS09690 or UCI_RS10820
   MetaNetX MNXR6106

2. beta-glucosidase (methyl-alpha-D-glucoside), EC 3.2.1.21
   H2O + alpha-Methyl-D-glucoside <-> D-glucose + methanol  (cytosol)
   Genes: UCI_RS09690 or UCI_RS10820 or UCI_RS10845 or UCI_RS12650
   MetaNetX MNXR94312

3. beta-glucosidase, EC 3.2.1.21
   H2O + beta-Methylglucoside <-> D-glucose + methanol  (cytosol)
   Genes: UCI_RS10845 or UCI_RS12650 or UCI_RS09690 or UCI_RS10820
   MetaNetX MNXR94313

4. Maltose phosphorylase, EC 2.4.1.8
   Maltose + phosphate <-> beta D-Glucose 1-phosphate + D-glucose  (cytosol)
   Genes: UCI_RS09390 and unknown gene
   MetaNetX MNXR93724

5. alpha,alpha-Trehalose:orthophosphate beta-D-glucosyltransferase, EC 2.4.1.64
   phosphate + Trehalose <-> beta D-Glucose 1-phosphate + D-glucose  (cytosol)
   Genes: unknown gene and UCI_RS09390
   MetaNetX MNXR93767

6. beta-fructofuranosidase, EC 3.2.1.26
   H2O + Sucrose 6-phosphate -> D-Fructose + D-Glucose 6-phosphate  (cytosol)
   MetaNetX MNXR82862

7. trehalose 6-phosphate:phosphate b-D-glucosyltransferase, EC 2.4.1.216
   phosphate + alpha,alpha-Trehalose 6-phosphate <-> D-Glucose 1-phosphate + D-Glucose 6-phosphate  (cytosol)
   Genes: UCI_RS06580
   MetaNetX MNXR70913

8. Alpha-Glucosidase, EC 3.2.1.20
   H2O + Maltose -> 2 D-glucose  (cytosol)
   Genes: UCI_RS11375
   KEGG R00028; MetaNetX MNXR101350

9. maltose-6-phosphate hydrolase, EC 3.2.1.122
   H2O + Maltose 6-phosphate -> D-Glucose 6-phosphate + D-glucose  (cytosol)
   MetaNetX MNXR93691

10. maltose O-acetyltransferase, EC 2.3.1.79
   Acetyl-CoA + Maltose <-> Acetyl-maltose + CoA  (cytosol)
   Genes: UCI_RS04715 or UCI_RS05750 or UCI_RS09990
   MetaNetX MNXR3392

Genes: UCI_RS10845, UCI_RS12650, UCI_RS09690, UCI_RS10820, UCI_RS11375, UCI_RS04715, UCI_RS05750, UCI_RS09990, UCI_RS09390, UCI_RS06580